De Novo Triacylglycerol Biosynthesis TG(21:0/i-12:0/i-12:0) (SMP0035680, PW036582)

Organism: Homo sapiens
Category: Metabolite Pathway / Metabolic

Summary
A triglyceride (TG, triacylglycerol, TAG, or triacylglyceride) is an ester derived from glycerol and three fatty acids. Triglycerides are the main constituents of body fat in humans and other animals, as well as vegetable fat. They are also present in the blood to enable the bidirectional transference of adipose fat and blood glucose from the liver, and are a major component of human skin oils. (Wikipedia) De novo biosynthesis of triglycerides is also known as the phosphatidic acid pathway, and it is mainly associated with the liver and adipose tissue. All membrane-localized enzymes are coloured dark green in the image. First, dihydroxyacetone phosphate (or glycerone phosphate) from glycolysis is used by the cytosolic enzyme glycerol-3-phosphate dehydrogenase [NAD(+)] to synthesize sn-glycerol 3-phosphate. Second, the mitochondrial outer membrane enzyme glycerol-3-phosphate acyltransferase esterifies an acyl-group to the sn-1 position of sn-glycerol 3-phosphate to form 1-acyl-sn-glycerol 3-phosphate (lysophosphatidic acid or LPA). The next three steps are localized to the endoplasmic reticulum membrane. The enzyme 1-acyl-sn-glycerol-3-phosphate acyltransferase converts LPA into phosphatidic acid (1,2-diacyl-sn-glycerol 3-phosphate) by esterifying an acyl-group to the sn-2 position of the glycerol backbone. Next, magnesium-dependent phosphatidate phosphatase catalyzes the conversion of phosphatidic acid into diacylglycerol. Last, the enzyme diacylglycerol O-acyltransferase synthesizes triacylglycerol from diacylglycerol and a fatty acyl-CoA.

Reactions and transport
1. NADH + Dihydroxyacetone phosphate + Hydrogen Ion => NAD + Glycerol 3-phosphate; catalysed by Glycerol-3-phosphate dehydrogenase [NAD(+)], cytoplasmic (GPD1)
2. Heneicosanoyl-CoA + Glycerol 3-phosphate => Coenzyme A + LPA(21:0/0:0); catalysed by Glycerol-3-phosphate acyltransferase 1, mitochondrial (GPAM)
3. LPA(21:0/0:0) + Isododecanoyl-CoA => Coenzyme A + PA(21:0/i-12:0); catalysed by 1-acyl-sn-glycerol-3-phosphate acyltransferase alpha (AGPAT1)
4. PA(21:0/i-12:0) + Water => Phosphate + DG(21:0/i-12:0/0:0); catalysed by Phosphatidate phosphatase LPIN1 (LPIN1)
5. Isododecanoyl-CoA + DG(21:0/i-12:0/0:0) => Coenzyme A + TG(21:0/i-12:0/i-12:0); catalysed by Diacylglycerol O-acyltransferase 1 (DGAT1)

Linked pathways
Glycolysis via Dihydroxyacetone phosphate

Proteins
Glycerol-3-phosphate acyltransferase 1, mitochondrial (GPAM, Q9HCL2); Glycerol-3-phosphate dehydrogenase [NAD(+)], cytoplasmic (GPD1, P21695); 1-acyl-sn-glycerol-3-phosphate acyltransferase alpha (AGPAT1, Q99943); Diacylglycerol O-acyltransferase 1 (DGAT1, O75907); Phosphatidate phosphatase LPIN1 (LPIN1, Q14693)

Metabolites
Coenzyme A; DG(21:0/i-12:0/0:0); Dihydroxyacetone phosphate; Glycerol 3-phosphate; Heneicosanoyl-CoA; Hydrogen Ion; Isododecanoyl-CoA; LPA(21:0/0:0); NAD; NADH; PA(21:0/i-12:0); Phosphate; TG(21:0/i-12:0/i-12:0); Water

References
PMID 18238778, PMID 21873652, PMID 16214399, PMID 8944226, PMID 24549054, PMID 7772607, PMID 14702039, PMID 17974005